# Cardiolipin Biosynthesis CL(i-12:0/i-12:0/13:0/i-20:0) (SMP0553738)

Organism: Bos taurus
Category: Metabolite Pathway / Metabolic
Propagated by homology from SMP0375831

## Description
Cardiolipin (CL) is an important component of the inner mitochondrial membrane where it constitutes about 20% of the total lipid composition. It is essential for the optimal function of numerous enzymes that are involved in mitochondrial energy metabolism (Wikipedia). Cardiolipin biosynthesis occurs mainly in the mitochondria, but there also exists an alternative synthesis route for CDP-diacylglycerol that takes place in the endoplasmic reticulum. This second route may supplement this pathway. All membrane-localized enzymes are coloured dark green in the image. First, dihydroxyacetone phosphate (or glycerone phosphate) from glycolysis is used by the cytosolic enzyme glycerol-3-phosphate dehydrogenase [NAD(+)] to synthesize sn-glycerol 3-phosphate. Second, the mitochondrial outer membrane enzyme glycerol-3-phosphate acyltransferase esterifies an acyl-group to the sn-1 position of sn-glycerol 3-phosphate to form 1-acyl-sn-glycerol 3-phosphate (lysophosphatidic acid or LPA). Third, the enzyme 1-acyl-sn-glycerol-3-phosphate acyltransferase converts LPA into phosphatidic acid (PA or 1,2-diacyl-sn-glycerol 3-phosphate) by esterifying an acyl-group to the sn-2 position of the glycerol backbone. PA is then transferred to the inner mitochondrial membrane to continue cardiolipin synthesis. Fourth, magnesium-dependent phosphatidate cytidylyltransferase catalyzes the conversion of PA into CDP-diacylglycerol. Fifth, CDP-diacylglycerol--glycerol-3-phosphate 3-phosphatidyltransferase synthesizes phosphatidylglycerophosphate (PGP). Sixth, phosphatidylglycerophosphatase and protein-tyrosine phosphatase dephosphorylates PGP to form phosphatidylglycerol (PG). Last, cardiolipin synthase catalyzes the synthesis of cardiolipin by transferring a phosphatidyl group from a second CDP-diacylglycerol to PG. It requires a divalent metal cation cofactor.

## Reactions among these elements
1. Dihydroxyacetone phosphate + NADH => Glycerol 3-phosphate + NAD; catalyst: Glycerol-3-phosphate dehydrogenase [NAD(+)], cytoplasmic (GPD1)
2. Isododecanoyl-CoA + Glycerol 3-phosphate => Coenzyme A + LysoPA(i-12:0/0:0); catalyst: Glycerol-3-phosphate acyltransferase
3. LysoPA(i-12:0/0:0) + Isododecanoyl-CoA => PA(i-12:0/i-12:0) + Coenzyme A; catalyst: 1-Acyl-sn-glycerol-3-phosphate acyltransferase epsilon
4. Cytidine triphosphate + PA(i-12:0/i-12:0) => Pyrophosphate + CDP-DG(i-12:0/i-12:0); catalyst: Phosphatidate cytidylyltransferase 2
5. CDP-DG(i-12:0/i-12:0) + Glycerol 3-phosphate => PGP(i-12:0/i-12:0) + Cytidine monophosphate; catalyst: CDP-diacylglycerol--glycerol-3-phosphate 3-phosphatidyltransferase, mitochondrial

## Proteins
Glycerol-3-phosphate dehydrogenase [NAD(+)], cytoplasmic (GPD1, Q5EA88); Glycerol-3-phosphate dehydrogenase [NAD(+)], cytoplasmic (GPD1, Q2HJE6); Phosphatidate cytidylyltransferase 2 (CDS2, A0JNC1); CDP-diacylglycerol--glycerol-3-phosphate 3-phosphatidyltransferase, mitochondrial (PGS1, Q2KJ28); Glycerol-3-phosphate acyltransferase; 1-Acyl-sn-glycerol-3-phosphate acyltransferase epsilon; Phosphatidylglycerophosphatase and protein-tyrosine phosphatase 1; Cardiolipin synthase

## Genes in the diagram
GPAM, AGPAT4, PTPMT1, CRLS1

## Metabolites
CDP-DG(i-12:0/i-12:0); Coenzyme A; Cytidine monophosphate; Cytidine triphosphate; Dihydroxyacetone phosphate; Glycerol 3-phosphate; Hydrogen Ion; Isododecanoyl-CoA; LysoPA(i-12:0/0:0); NAD; NADH; PA(i-12:0/i-12:0); PG(16:0/16:0); PGP(i-12:0/i-12:0); Phosphate; Pyrophosphate; Water

## References
PMID 16305752, PMID 16276094, PMID 19393038